One subsystem of AGORA2 Lactobacillus murinus ASF361, a genome-scale metabolic model of Lactobacillus murinus ASF361, version 2.01: 8 reactions and 14 genes.
Reactions are grouped by the subsystem they have in other AGORA2 strains.

- 5-Deoxyadenosine + H2O -> 5-deoxyribose + Adenine in the cytoplasm. 5-deoxyadenosine nuclosidase, no gene assigned.
- 2-Oxoglutarate + erythro-4-hydroxy-L-glutamate(1-) -> 4-hydroxy-2-oxoglutarate(2-) + L-glutamate in the cytoplasm. L-Erythro-4-Hydroxyglutamate:2-Oxoglutarate Aminotransferase (EC 2.6.1.1), encoded by C822_RS01555 or C822_RS01280 or C822_RS07490.
- ATP + L-glutamate -> ADP + L-Glutamate 5-phosphate in the cytoplasm. glutamate 5-kinase (EC 2.7.2.11), encoded by C822_RS08355.
- L-Glutamate 5-phosphate + H+ + NADPH <-> L-Glutamate 5-semialdehyde + NADP+ + phosphate in the cytoplasm. Glutamate-5-semialdehyde dehydrogenase, reversible (EC 1.2.1.41), encoded by C822_RS08350.
- 5-Methylthioadenosine + H2O -> 5-Methylthio-D-ribose + Adenine in the cytoplasm. methylthioadenosine nucleosidase (EC 3.2.2.16), encoded by C822_RS04165 and C822_RS04165.
- NADP+ + L-proline <-> 1-Pyrroline-5-carboxylate + 2 H+ + NADPH in the cytoplasm. L-ProlineNADP+ 5-oxidoreductase (EC 1.5.1.2), encoded by C822_RS10480.
- NAD+ + L-proline -> 1-Pyrroline-5-carboxylate + 2 H+ + NADH in the cytoplasm. L-ProlineNAD+ 5-Oxidoreductase (EC 1.5.1.2, 1.5.99.8), encoded by C822_RS10480.
- H2O + 2 H+ + Urea -> CO2 + 2 Ammonium in the cytoplasm. urease (EC 3.5.1.5), encoded by (C822_RS08560 and C822_RS08565 and C822_RS08555) or (C822_RS08540 and C822_RS08535 and C822_RS08545 and C822_RS08550).

Subsystem: Arginine and proline metabolism